Base excision repair - Xanthomonas citri pv. citri NT17
KEGG pathway xcn03410
Organism: Xanthomonas citri pv. citri NT17 (Prokaryotes > Bacteria > other Gammaproteobacteria > Xanthomonas)
Derived from the reference map by orthology, which does not show that the pathway is active here.
Class: Genetic Information Processing > Replication and repair

Genes
  J169_01731: DNA-(apurinic or apyrimidinic site) lyase [K10773; EC 3.2.2.-, 4.2.99.18]
  J169_04000: Uracil-DNA glycosylase [K03648; EC 3.2.2.27]
  J169_02731: A/G-specific DNA-adenine glycosylase [K03575; EC 3.2.2.31]
  J169_02622: DNA-3-methyladenine glycosylase (3mg) [K03652; EC 3.2.2.21]
  J169_04464: DNA-(apurinic or apyrimidinic site) lyase [K10563; EC 3.2.2.23, 4.2.99.18]
  J169_00724: Formamidopyrimidine-DNA glycosylase [K05522; EC 3.2.2.-, 4.2.99.18]
  J169_01369: 3-methyladenine DNA glycosylase/8-oxoguanine DNA glycosylase [K01247; EC 3.2.2.21]
  J169_03002: DNA-3-methyladenine glycosylase II [K13529; EC 3.2.2.21]
  J169_03102: DNA-3-methyladenine glycosylase I [K01246; EC 3.2.2.20]
  J169_03885: uracil-DNA glycosylase, family 4 [K21929; EC 3.2.2.27]
  J169_04347: Exodeoxyribonuclease III [K01142; EC 3.1.11.2]
  J169_04078: exodeoxyribonuclease III [K01142; EC 3.1.11.2]
  J169_02186: Exodeoxyribonuclease III [K01142; EC 3.1.11.2]
  J169_04286: DNA polymerase I [K02335; EC 2.7.7.7]
  J169_02019: exonuclease RecJ [K07462; EC 3.1.-.-]
  J169_01778: DNA ligase, NAD-dependent [K01972; EC 6.5.1.2]
